Cardiolipin Biosynthesis CL(20:2(11Z,14Z)/18:1(9Z)/16:0/22:5(4Z,7Z,10Z,13Z,16Z)) (SMP0698832)

Organism: Rattus norvegicus
Category: Metabolite Pathway / Metabolic
Propagated by homology from SMP0240520

Summary
Cardiolipin (CL) is an important component of the inner mitochondrial membrane where it constitutes about 20% of the total lipid composition. It is essential for the optimal function of numerous enzymes that are involved in mitochondrial energy metabolism (Wikipedia). Cardiolipin biosynthesis occurs mainly in the mitochondria, but there also exists an alternative synthesis route for CDP-diacylglycerol that takes place in the endoplasmic reticulum. This second route may supplement this pathway. All membrane-localized enzymes are coloured dark green in the image. First, dihydroxyacetone phosphate (or glycerone phosphate) from glycolysis is used by the cytosolic enzyme glycerol-3-phosphate dehydrogenase [NAD(+)] to synthesize sn-glycerol 3-phosphate. Second, the mitochondrial outer membrane enzyme glycerol-3-phosphate acyltransferase esterifies an acyl-group to the sn-1 position of sn-glycerol 3-phosphate to form 1-acyl-sn-glycerol 3-phosphate (lysophosphatidic acid or LPA). Third, the enzyme 1-acyl-sn-glycerol-3-phosphate acyltransferase converts LPA into phosphatidic acid (PA or 1,2-diacyl-sn-glycerol 3-phosphate) by esterifying an acyl-group to the sn-2 position of the glycerol backbone. PA is then transferred to the inner mitochondrial membrane to continue cardiolipin synthesis. Fourth, magnesium-dependent phosphatidate cytidylyltransferase catalyzes the conversion of PA into CDP-diacylglycerol. Fifth, CDP-diacylglycerol--glycerol-3-phosphate 3-phosphatidyltransferase synthesizes phosphatidylglycerophosphate (PGP). Sixth, phosphatidylglycerophosphatase and protein-tyrosine phosphatase dephosphorylates PGP to form phosphatidylglycerol (PG). Last, cardiolipin synthase catalyzes the synthesis of cardiolipin by transferring a phosphatidyl group from a second CDP-diacylglycerol to PG. It requires a divalent metal cation cofactor.

References
PMID 15057822, PMID 22673903, PMID 15489334, PMID 15632090